One subsystem of gaz_fluxes_update (AzizBenA/iABA974_SoF1_GEM), a genome-scale metabolic model of an organism or community that the file does not name: 7 reactions and 7 genes.
The model file names no subsystems; reactions are grouped by the subsystem or pathway that their identifiers have in BiGG, VMH, KEGG or MetaCyc, so a group may be only a fragment of its pathway.

reaction | equation | compartment | EC | gene rule | PMID
Acyl-CoA dehydrogenase (butanoyl-CoA) | Crotonoyl-CoA + H+ + Nicotinamide adenine dinucleotide - reduced => Butanoyl-CoA + Nicotinamide adenine dinucleotide | cytosol | 1.3.1.44, 1.3.1.9, 1.3.99.2 | AAFOLC_10690 | -
Acyl-CoA dehydrogenase (hexanoyl-CoA) | H+ + Trans-Hex-2-enoyl-CoA + Nicotinamide adenine dinucleotide - reduced <=> Hexanoyl-CoA (n-C6:0CoA) + Nicotinamide adenine dinucleotide | cytosol | 1.3.1.44 | AAFOLC_10690 | -
Acyl-CoA dehydrogenase (octanoyl-CoA) | Nicotinamide adenine dinucleotide + Octanoyl-CoA (n-C8:0CoA) <=> H+ + Nicotinamide adenine dinucleotide - reduced + Trans-Oct-2-enoyl-CoA | cytosol | 1.3.99.3 | AAFOLC_10690 | -
Fatty acid  CoA ligase  tetradecanoate | ATP + Coenzyme A + Tetradecanoate (n-C14:0) => AMP + Diphosphate + Tetradecanoyl-CoA (n-C14:0CoA) | cytosol | - | AAFOLC_04705 or AAFOLC_17045 or AAFOLC_19785 | -
Acyl-CoA dehydrogenase (tetradecanoyl-CoA) | Nicotinamide adenine dinucleotide + Tetradecanoyl-CoA (n-C14:0CoA) <=> H+ + Nicotinamide adenine dinucleotide - reduced + Trans-Tetradec-2-enoyl-CoA | cytosol | 1.3.99.3 | AAFOLC_10690 | -
HBCH | (S)-3-Hydroxybutanoyl-CoA + 4 H+ => Crotonyl-CoA + H2O | cytosol | - | AAFOLC_14765 or AAFOLC_17620 | -
R hydroxy acyl CoA thioesterase  C40 | (R)-3-Hydroxybutyryl-CoA + H2O => (R)-3-Hydroxybutanoate + Coenzyme A + H+ | cytosol | - | AAFOLC_00890 | -

Genes: AAFOLC_10690, AAFOLC_04705, AAFOLC_17045, AAFOLC_19785, AAFOLC_14765, AAFOLC_17620, AAFOLC_00890

Subsystem: Fatty Acid Degradation